One subsystem of AGORA2 Pseudomonas stutzeri 28a24, a genome-scale metabolic model of Pseudomonas stutzeri 28a24, version 2.01: 27 reactions and 31 genes.
Reactions are grouped by the subsystem they have in other AGORA2 strains.

reaction | equation | compartment | EC | gene rule | PMID
alcohol dehydrogenase (ethanol) | Ethanol + NAD+ ⇌ Acetaldehyde + H+ + NADH | cytoplasm | 1.1.1.1, 1.1.1.71 | Pseudomonas_stutzeri_28a24__.RAST.CDS.4175 or Pseudomonas_stutzeri_28a24__.RAST.CDS.449 or Pseudomonas_stutzeri_28a24__.RAST.CDS.3107 | -
Aldehyde Dehydrogenase (Acetaldehyde, NAD) | Acetaldehyde + H2O + NAD+ → Acetate + 2 H+ + NADH | cytoplasm | 1.2.1.3, 1.2.1.5 | Pseudomonas_stutzeri_28a24__.RAST.CDS.889 or Pseudomonas_stutzeri_28a24__.RAST.CDS.4293 or Pseudomonas_stutzeri_28a24__.RAST.CDS.2059 or Pseudomonas_stutzeri_28a24__.RAST.CDS.3654 | -
Acetyl Coenzyme A Synthetase | Acetate + ATP + CoA → Acetyl-CoA + AMP + Diphosphate | cytoplasm | 6.2.1.1 | Pseudomonas_stutzeri_28a24__.RAST.CDS.2798 | -
pyruvate dehydrogenase (dihydrolipoamide) reversible | S-Acetyldihydrolipoamide + CoA ⇌ Acetyl-CoA + dihydrolipoamide | cytoplasm | 2.3.1.12 | Pseudomonas_stutzeri_28a24__.RAST.CDS.3858 | -
pyruvate dehydrogenase (dihydrolipoamide dehydrogenase) | dihydrolipoamide + NAD+ → H+ + lipoamide + NADH | cytoplasm | 1.8.1.4 | Pseudomonas_stutzeri_28a24__.RAST.CDS.1782 | -
aldehyde dehydrogenase D glyceraldehyde NAD | D-Glyceraldehyde + H2O + NAD+ → D-glycerate + 2 H+ + NADH | cytoplasm | - | Pseudomonas_stutzeri_28a24__.RAST.CDS.2059 or Pseudomonas_stutzeri_28a24__.RAST.CDS.3654 or Pseudomonas_stutzeri_28a24__.RAST.CDS.4293 or Pseudomonas_stutzeri_28a24__.RAST.CDS.889 | -
Enolase | D-Glycerate 2-phosphate ⇌ H2O + Phosphoenolpyruvate | cytoplasm | 4.2.1.11 | Pseudomonas_stutzeri_28a24__.RAST.CDS.1310 | -
Pyruvate Kinase | ADP + H+ + Phosphoenolpyruvate → ATP + Pyruvate | cytoplasm | 2.7.1.40 | Pseudomonas_stutzeri_28a24__.RAST.CDS.1172 or Pseudomonas_stutzeri_28a24__.RAST.CDS.1029 | -
L-Lactate Dehydrogenase | L-lactate + NAD+ ⇌ H+ + NADH + Pyruvate | cytoplasm | 1.1.1.27 | Pseudomonas_stutzeri_28a24__.RAST.CDS.4339 or Pseudomonas_stutzeri_28a24__.RAST.CDS.917 | -
phosphoenolpyruvate synthase | ATP + H2O + Pyruvate → AMP + 2 H+ + Phosphoenolpyruvate + phosphate | cytoplasm | 2.7.9.2 | Pseudomonas_stutzeri_28a24__.RAST.CDS.1841 | -
fructose-1-phosphate kinase | ATP + D-Fructose 1-phosphate → ADP + D-Fructose 1,6-bisphosphate + H+ | cytoplasm | 2.7.1.56 | unknown gene and Pseudomonas_stutzeri_28a24__.RAST.CDS.3531 | -
Fructose-Bisphosphate Aldolase | D-Fructose 1,6-bisphosphate ⇌ Dihydroxyacetone phosphate + Glyceraldehyde 3-phosphate | cytoplasm | 4.1.2.13 | Pseudomonas_stutzeri_28a24__.RAST.CDS.3950 | -
Triose-Phosphate Isomerase | Dihydroxyacetone phosphate ⇌ Glyceraldehyde 3-phosphate | cytoplasm | 5.3.1.1 | Pseudomonas_stutzeri_28a24__.RAST.CDS.940 | -
Glyceraldehyde-3-Phosphate Dehydrogenase | Glyceraldehyde 3-phosphate + NAD+ + phosphate ⇌ 3-Phospho-D-glyceroyl phosphate + H+ + NADH | cytoplasm | 1.2.1.12, 1.2.1.59 | Pseudomonas_stutzeri_28a24__.RAST.CDS.2519 or Pseudomonas_stutzeri_28a24__.RAST.CDS.2236 or Pseudomonas_stutzeri_28a24__.RAST.CDS.447 | -
D-Glyceraldehyde-3-phosphate:NADP+ oxidoreductase(phosphorylating) | Glyceraldehyde 3-phosphate + NADP+ + phosphate ⇌ 3-Phospho-D-glyceroyl phosphate + H+ + NADPH | cytoplasm | 1.2.1.13, 1.2.1.59 | Pseudomonas_stutzeri_28a24__.RAST.CDS.1361 | -
Phosphoglycerate Kinase | 3-Phospho-D-glycerate + ATP ⇌ 3-Phospho-D-glyceroyl phosphate + ADP | cytoplasm | 2.7.2.3 | Pseudomonas_stutzeri_28a24__.RAST.CDS.3953 | -
Fructose-Bisphosphatase | D-Fructose 1,6-bisphosphate + H2O → D-Fructose 6-phosphate + phosphate | cytoplasm | 3.1.3.11 | Pseudomonas_stutzeri_28a24__.RAST.CDS.239 | -
beta-D-Glucose 6-phosphate ketol-isomerase | beta-D-glucose 6-phosphate ⇌ D-Fructose 6-phosphate | cytoplasm | 5.3.1.9 | Pseudomonas_stutzeri_28a24__.RAST.CDS.956 | -
Phosphofructokinase | ATP + D-Fructose 6-phosphate → ADP + D-Fructose 1,6-bisphosphate + H+ | cytoplasm | 2.7.1.11 | - | -
Glucose-6-Phosphate Isomerase | D-Glucose 6-phosphate ⇌ D-Fructose 6-phosphate | cytoplasm | 5.3.1.9 | Pseudomonas_stutzeri_28a24__.RAST.CDS.956 | -
aldose 1-epimerase (glucose), reversible | beta D-glucose ⇌ D-glucose | cytoplasm | 5.1.3.3 | Pseudomonas_stutzeri_28a24__.RAST.CDS.4147 | -
Hexokinase (D-Glucose:ATP) | ATP + D-glucose → ADP + D-Glucose 6-phosphate + H+ | cytoplasm | 2.7.1.1, 2.7.1.2 | Pseudomonas_stutzeri_28a24__.RAST.CDS.2517 | -
alpha-D-Glucose 6-phosphate ketol-isomerase | D-Glucose 6-phosphate ⇌ beta-D-glucose 6-phosphate | cytoplasm | 5.3.1.9 | Pseudomonas_stutzeri_28a24__.RAST.CDS.956 | -
Phosphoglucomutase | D-Glucose 1-phosphate ⇌ D-Glucose 6-phosphate | cytoplasm | 5.4.2.2, 5.4.2.5, 5.4.2.8 | Pseudomonas_stutzeri_28a24__.RAST.CDS.2117 or Pseudomonas_stutzeri_28a24__.RAST.CDS.425 | -
ATPD-glucose 6-phosphotransferase | ATP + beta D-glucose → ADP + beta-D-glucose 6-phosphate + H+ | cytoplasm | 2.7.1.1 | Pseudomonas_stutzeri_28a24__.RAST.CDS.2517 | -
Phosphofructokinase | ATP + D-Tagatose 6-phosphate → ADP + H+ + D-Tagatose 1,6-biphosphate | cytoplasm | 2.7.1.11 | unknown gene and Pseudomonas_stutzeri_28a24__.RAST.CDS.3531 | -
Phosphoglycerate Mutase | D-Glycerate 2-phosphate ⇌ 3-Phospho-D-glycerate | cytoplasm | 5.4.2.1, 5.4.2.11, 5.4.2.12 | Pseudomonas_stutzeri_28a24__.RAST.CDS.4120 | -

Genes: Pseudomonas_stutzeri_28a24__.RAST.CDS.2798, Pseudomonas_stutzeri_28a24__.RAST.CDS.4175, Pseudomonas_stutzeri_28a24__.RAST.CDS.449, Pseudomonas_stutzeri_28a24__.RAST.CDS.3107, Pseudomonas_stutzeri_28a24__.RAST.CDS.889, Pseudomonas_stutzeri_28a24__.RAST.CDS.4293, Pseudomonas_stutzeri_28a24__.RAST.CDS.2059, Pseudomonas_stutzeri_28a24__.RAST.CDS.3654, Pseudomonas_stutzeri_28a24__.RAST.CDS.1310, Pseudomonas_stutzeri_28a24__.RAST.CDS.3950, Pseudomonas_stutzeri_28a24__.RAST.CDS.239, Pseudomonas_stutzeri_28a24__.RAST.CDS.3531, Pseudomonas_stutzeri_28a24__.RAST.CDS.956, Pseudomonas_stutzeri_28a24__.RAST.CDS.4147, Pseudomonas_stutzeri_28a24__.RAST.CDS.2519, Pseudomonas_stutzeri_28a24__.RAST.CDS.2236, Pseudomonas_stutzeri_28a24__.RAST.CDS.447, Pseudomonas_stutzeri_28a24__.RAST.CDS.1361, Pseudomonas_stutzeri_28a24__.RAST.CDS.2517, Pseudomonas_stutzeri_28a24__.RAST.CDS.4339, Pseudomonas_stutzeri_28a24__.RAST.CDS.917, Pseudomonas_stutzeri_28a24__.RAST.CDS.3858, Pseudomonas_stutzeri_28a24__.RAST.CDS.1782, Pseudomonas_stutzeri_28a24__.RAST.CDS.3953, Pseudomonas_stutzeri_28a24__.RAST.CDS.4120, Pseudomonas_stutzeri_28a24__.RAST.CDS.2117, Pseudomonas_stutzeri_28a24__.RAST.CDS.425, Pseudomonas_stutzeri_28a24__.RAST.CDS.1841, Pseudomonas_stutzeri_28a24__.RAST.CDS.1172, Pseudomonas_stutzeri_28a24__.RAST.CDS.1029, Pseudomonas_stutzeri_28a24__.RAST.CDS.940

Subsystem: Glycolysis/gluconeogenesis